One subsystem of AGORA2 Salmonella enterica subsp enterica serovar Montevideo str SARB31, a genome-scale metabolic model of Salmonella enterica subsp enterica serovar Montevideo str SARB31, version 2.01: 9 reactions and 18 genes.

1. 1, 3-Diaminopropane:Oxygen Oxidoreductase (Deaminating)
   trimethylenediaminium + H2O + O2 -> beta-Aminopropion aldehyde + Hydrogen peroxide + Ammonium  (cytosol)
   Genes: WP_001094307.1

2. Beta-Aminopropion Aldehyde:NAD+ Oxidoreductase
   beta-Aminopropion aldehyde + H2O + NAD+ -> beta-alanine + 2 H+ + NADH  (cytosol)
   Genes: WP_000183988.1 or WP_001097675.1 or WP_001075649.1 or WP_000153505.1 or SEEM031_RS34825

3. beta-Alanyl-N(pai)-methyl-L-histidine hydrolase
   Anserine + H2O <-> 3-Methylhistidine + beta-alanine  (cytosol)
   Genes: WP_000444530.1

4. N-(D-1-carboxyethyl)-beta-alanine:NAD+ oxidoreductase(beta-alanine-forming)
   beta-Alanopine + H2O + NAD+ <-> beta-alanine + H+ + NADH + Pyruvate  (cytosol)
   Genes: SEEM031_RS39500 or WP_000624379.1

5. N-Acetyl-beta-alanine amidohydrolase
   H2O + N-Acetyl-beta-alanine <-> Acetate + beta-alanine  (cytosol)
   Genes: WP_000271186.1 or SEEM031_RS41250

6. Aminobutyraldehyde Dehydrogenase, EC 1.2.1.-, 1.2.1.19, 1.2.1.3
   4-Aminobutanal + H2O + NAD+ -> 4-Aminobutanoate + 2 H+ + NADH  (cytosol)
   Genes: (WP_000183988.1 or WP_000153505.1 or SEEM031_RS34825 or WP_001097675.1 or WP_001075649.1) or SEEM031_RS41985 or (SEEM031_RS30330 or WP_000799940.1 or WP_001289141.1)

7. 4-Aminobutyraldehyde:nad[c]+ oxidoreductase, EC 1.2.1.3
   4-Aminobutanal + H2O + NADP+ <-> 4-Aminobutanoate + 2 H+ + NADPH  (cytosol)
   Genes: WP_000183988.1 or WP_001097675.1 or WP_001075649.1 or WP_000153505.1 or SEEM031_RS34825

8. Aspartate 1-Decarboxylase, EC 4.1.1.11, 4.1.1.15
   L-aspartate + H+ -> beta-alanine + CO2  (cytosol)
   Genes: 749952.3.2956.peg

9. beta-Alanyl-CoA cmmonia-lyase
   beta-Alanyl-CoA <-> H+ + Ammonium + acryloyl-CoA(4-)  (cytosol)
   Genes: SEEM031_RS28765 or WP_001230036.1

Genes: WP_001094307.1, WP_000183988.1, WP_000153505.1, SEEM031_RS34825, WP_001097675.1, WP_001075649.1, SEEM031_RS41985, SEEM031_RS30330, WP_000799940.1, WP_001289141.1, 749952.3.2956.peg, SEEM031_RS28765, WP_001230036.1, WP_000444530.1, SEEM031_RS39500, WP_000624379.1, WP_000271186.1, SEEM031_RS41250

Subsystem: Beta-alanine metabolism